A KEGG organism pathway
Organism: Brachyspira intermedia (Prokaryotes > Bacteria > Spirochaetota > Brachyspira) (part 4 of 5)
The steps and any description are KEGG's general ones. This genome's genes are matched to them by orthology.

## Further reactions
* GDP-4-dehydro-6-deoxy-D-mannose <=> GDP-L-fucose. GDP-L-fucose + NADP+ <=> GDP-4-dehydro-6-deoxy-D-mannose + NADPH + H+ (R05692, EC 1.1.1.271). Catalysed by GDP-L-fucose synthase: wcaG (Bint_1757).
* Hexadecanoic acid <=> Palmitoyl-CoA. ATP + Hexadecanoic acid + CoA <=> AMP + Palmitoyl-CoA + Diphosphate (R01280, EC 6.2.1.3). Catalysed by long-chain-fatty-acid---CoA ligase: fadD (Bint_0159), faa1 (Bint_1265).
* Ubiquinone + NADH + H+ => Ubiquinol + NAD+. Ubiquinone + NADH + H+ + 4 H+ <=> Ubiquinol + NAD+ + 4 H+ (R11945, EC 7.1.1.2). Catalysed by NADH-quinone oxidoreductase subunit E: Bint_0380; NADH-quinone oxidoreductase subunit F: Bint_0381; NADH-quinone oxidoreductase subunit G: nuoG (Bint_0382).
* D-Ribose 5-phosphate <=> 5-Phospho-alpha-D-ribose 1-diphosphate. ATP + D-Ribose 5-phosphate <=> AMP + 5-Phospho-alpha-D-ribose 1-diphosphate (R01049, EC 2.7.6.1). Catalysed by ribose-phosphate pyrophosphokinase: Bint_0719.
* Malonyl-[acyl-carrier protein] + Hexadecanoyl-[acp] <=> 3-Oxostearoyl-[acp]. Hexadecanoyl-[acp] + Malonyl-[acyl-carrier protein] <=> 3-Oxostearoyl-[acp] + Acyl-carrier protein + CO2 (R07762, EC 2.3.1.179, 2.3.1.41). Catalysed by 3-oxoacyl-[acyl-carrier-protein] synthase I: fabB; 3-oxoacyl-[acyl-carrier-protein] synthase II: fabF.
* 3-Oxostearoyl-[acp] <=> (3R)-3-Hydroxyoctadecanoyl-[acyl-carrier protein]. 3-Oxostearoyl-[acp] + NADPH + H+ <=> (3R)-3-Hydroxyoctadecanoyl-[acyl-carrier protein] + NADP+ (R07763, EC 1.1.1.100). Catalysed by 3-oxoacyl-[acyl-carrier protein] reductase: Bint_0869, Bint_0950, fabG.
* (3R)-3-Hydroxyoctadecanoyl-[acyl-carrier protein] <=> (2E)-Octadecenoyl-[acp]. (3R)-3-Hydroxyoctadecanoyl-[acyl-carrier protein] <=> (2E)-Octadecenoyl-[acp] + H2O (R07764, EC 2.3.1.-, 4.2.1.-). Catalysed by 3-hydroxyacyl-[acyl-carrier-protein] dehydratase: fabZ.
* Retinol <=> Retinal. Retinol + NAD+ <=> Retinal + NADH + H+ (R02124, EC 1.1.1.1). Catalysed by alcohol dehydrogenase: Bint_0115.
* CoA <=> Acyl-carrier protein. CoA + Apo-[acyl-carrier protein] <=> Adenosine 3',5'-bisphosphate + Acyl-carrier protein (R01625, EC 2.7.8.-). Catalysed by 4'-phosphopantetheinyl transferase: Bint_0646.
* Pantetheine 4'-phosphate <=> Dephospho-CoA. Dephospho-CoA + H2O <=> Pantetheine 4'-phosphate + AMP (R03036, EC 3.6.1.9). Catalysed by nucleoside triphosphate diphosphatase: mazG (Bint_2334).
* Acetoacetyl-CoA <=> (S)-3-Hydroxybutanoyl-CoA. (S)-3-Hydroxybutanoyl-CoA + NADP+ <=> Acetoacetyl-CoA + NADPH + H+ (R01976, EC 1.1.1.157). Catalysed by 3-hydroxybutyryl-CoA dehydrogenase: Bint_1889.
* Crotonoyl-CoA <=> Butanoyl-CoA. Butanoyl-CoA + NAD+ <=> Crotonoyl-CoA + NADH + H+ (R01171, EC 1.3.1.44). Catalysed by enoyl-[acyl-carrier protein] reductase / trans-2-enoyl-CoA reductase (NAD+): Bint_2694.
* Propanoyl-CoA <=> Propanoyl phosphate. Propanoyl-CoA + Orthophosphate <=> Propanoyl phosphate + CoA (R00921, EC 2.3.1.8). Catalysed by phosphate acetyltransferase: Bint_1300.
* L-Glutamate <=> L-Glutamine. L-Glutamine + H2O <=> L-Glutamate + Ammonia (R00256, EC 6.3.5.5). Catalysed by carbamoyl-phosphate synthase large subunit: carB; carbamoyl-phosphate synthase small subunit: carA.
* 2-Oxoglutaramate <=> 2-Oxoglutarate. 2-Oxoglutaramate + H2O <=> 2-Oxoglutarate + Ammonia (R00269, EC 3.5.1.3). Catalysed by omega-amidase: Bint_1568.
* L-Glutamate <=> D-Glutamate (R00260, EC 5.1.1.3). Catalysed by glutamate racemase: Bint_1366.
* 2-Oxoglutarate <=> L-Glutamate. 2 L-Glutamate + NADP+ <=> L-Glutamine + 2-Oxoglutarate + NADPH + H+ (R00114, EC 1.4.1.13). Catalysed by glutamate synthase (NADPH) small chain: Bint_0629.
* (4R)-4-Hydroxy-2-oxoglutarate <=> L-erythro-4-Hydroxyglutamate. L-erythro-4-Hydroxyglutamate + 2-Oxoglutarate <=> (4R)-4-Hydroxy-2-oxoglutarate + L-Glutamate (R05052, EC 2.6.1.1). Catalysed by aspartate aminotransferase: Bint_0909, aspC.
* Pyridoxine <=> Pyridoxine phosphate. ATP + Pyridoxine <=> ADP + Pyridoxine phosphate (R01909, EC 2.7.1.35). Catalysed by pyridoxine kinase: pdxY (Bint_1197).
* Glycine <=> L-Threonine. L-Threonine <=> Glycine + Acetaldehyde (R00751, EC 4.1.2.48). Catalysed by threonine aldolase: Bint_1561.
* Ammonia <=> Carbamoyl phosphate. ATP + Ammonia + HCO3- <=> ADP + Carbamoyl phosphate + H2O (R00150, EC 2.7.2.2). Catalysed by carbamate kinase: arcC (Bint_1938).
* Acetaldehyde <=> Acetate. Acetaldehyde + NAD+ + H2O <=> Acetate + NADH + H+ (R00710, EC 1.2.1.3). Catalysed by aldehyde dehydrogenase (NAD+): ywdH.
* alpha-D-Ribose 1,2-cyclic phosphate 5-phosphate <=> D-Ribose 1,5-bisphosphate. alpha-D-Ribose 1,2-cyclic phosphate 5-phosphate + H2O <=> D-Ribose 1,5-bisphosphate (R10205, EC 3.1.4.55). Catalysed by phosphoribosyl 1,2-cyclic phosphate phosphodiesterase: Bint_1295.
* (S)-Lactate <=> Lactoyl-CoA. Lactoyl-CoA + Propanoate <=> (S)-Lactate + Propanoyl-CoA (R01449, EC 2.8.3.1). Catalysed by propionate CoA-transferase: Bint_2795.
* Acetyl phosphate <=> Acetate. Acetyl phosphate + H2O <=> Acetate + Orthophosphate (R00317, EC 3.6.1.7). Catalysed by acylphosphatase: acyP (Bint_2370).
* Pyruvate <=> (S)-Lactate. (S)-Lactate + NAD+ <=> Pyruvate + NADH + H+ (R00703, EC 1.1.1.27). Catalysed by L-lactate dehydrogenase: Bint_0034.
* Pyruvate <=> L-Cysteine. L-Cysteine + H2O <=> Hydrogen sulfide + Pyruvate + Ammonia (R00782, EC 4.4.1.13). Catalysed by cysteine-S-conjugate beta-lyase: malY, Bint_2276.
* L-Cystine <=> Thiocysteine. L-Cystine + H2O <=> Pyruvate + Ammonia + Thiocysteine (R02408, EC 4.4.1.13). Catalysed by cysteine-S-conjugate beta-lyase: malY, Bint_2276.
* L-Cysteate <=> 3-Sulfopyruvate. L-Cysteate + 2-Oxoglutarate <=> 3-Sulfopyruvate + L-Glutamate (R02433, EC 2.6.1.1). Catalysed by aspartate aminotransferase: Bint_0909, aspC.
* D-Alanine <=> D-Alanyl-D-alanine. ATP + 2 D-Alanine <=> ADP + Orthophosphate + D-Alanyl-D-alanine (R01150, EC 6.3.2.4). Catalysed by D-alanine-D-alanine ligase: ddl (Bint_0161).
* 3-Sulfinylpyruvate <=> 3-Sulfino-L-alanine. 3-Sulfino-L-alanine + 2-Oxoglutarate <=> 3-Sulfinylpyruvate + L-Glutamate (R02619, EC 2.6.1.1). Catalysed by aspartate aminotransferase: Bint_0909, aspC.
* L-Cysteine + [Enzyme]-cysteine <=> [Enzyme]-S-sulfanylcysteine. [Enzyme]-cysteine + L-Cysteine <=> [Enzyme]-S-sulfanylcysteine + L-Alanine (R07460, EC 2.8.1.7). Catalysed by cysteine desulfurase: nifS (Bint_1027).
* Mercaptopyruvate <=> L-Cysteine. L-Cysteine + 2-Oxoglutarate <=> Mercaptopyruvate + Glutamate (R00896, EC 2.6.1.1). Catalysed by aspartate aminotransferase: Bint_0909, aspC.
* Phosphoenolpyruvate <=> Pyruvate. Nucleoside triphosphate + Pyruvate <=> NDP + Phosphoenolpyruvate (R02320, EC 2.7.1.40). Catalysed by pyruvate kinase: pyk.
* Oxaloacetate <=> Pyruvate. Oxaloacetate + 2 Sodium cation <=> Pyruvate + CO2 + 2 Sodium cation (R12212, EC 7.2.4.2). Catalysed by oxaloacetate decarboxylase (Na+ extruding) subunit gamma: Bint_1367; carboxybiotin decarboxylase: Bint_1369, oadB (Bint_2655).
* Glyoxylate <=> Glycolate. Glycolate + NAD+ <=> Glyoxylate + NADH + H+ (R00717, EC 1.1.1.29). Catalysed by glycerate dehydrogenase: Bint_2631.
* trans,trans-Farnesyl diphosphate <=> Squalene. 2 trans,trans-Farnesyl diphosphate + NADPH + H+ <=> Squalene + 2 Diphosphate + NADP+ (R06223, EC 2.5.1.21). Catalysed by farnesyl-diphosphate farnesyltransferase: Bint_0560.
* 2-Methylpropanoyl-CoA <=> 2-Methylprop-2-enoyl-CoA. 2-Methylpropanoyl-CoA + Acceptor <=> 2-Methylprop-2-enoyl-CoA + Reduced acceptor (R02661, EC 1.3.8.1). Catalysed by butyryl-CoA dehydrogenase: acaD.
* (S)-Methylmalonate semialdehyde <=> Methylmalonate. (S)-Methylmalonate semialdehyde + NAD+ + H2O <=> Methylmalonate + NADH + H+ (R03869, EC 1.2.1.3). Catalysed by aldehyde dehydrogenase (NAD+): ywdH.
* Mandelonitrile <=> Prunasin. Prunasin + H2O <=> Mandelonitrile + D-Glucose (R02558, EC 3.2.1.21). Catalysed by beta-glucosidase: Bint_1915.
* Prunasin <=> Amygdalin. Prunasin + D-Glucose <=> Amygdalin + H2O (R02985, EC 3.2.1.21). Catalysed by beta-glucosidase: Bint_1915.
* Quercetin <=> Isoquercitrin. Isoquercitrin + H2O <=> Quercetin + beta-D-Glucose (R13065, EC 3.2.1.21). Catalysed by beta-glucosidase: Bint_1915.
* Taxifolin <=> Quercetin. Quercetin <=> Taxifolin (R13067). Catalysed by flavone/flavonol reductase: Bint_0725.
* GTP <=> GMP. GTP + H2O <=> GMP + Diphosphate (R00426, EC 3.6.1.9). Catalysed by nucleoside triphosphate diphosphatase: mazG.
* GDP <=> GTP. GTP + Pyruvate <=> GDP + Phosphoenolpyruvate (R00430, EC 2.7.1.40). Catalysed by pyruvate kinase: pyk.
* GTP <=> 3',5'-Cyclic GMP. GTP <=> 3',5'-Cyclic GMP + Diphosphate (R00434, EC 4.6.1.1). Catalysed by adenylate cyclase, class 2: Bint_0517.
* Guanine <=> GMP. GMP + Diphosphate <=> Guanine + 5-Phospho-alpha-D-ribose 1-diphosphate (R01229, EC 2.4.2.8). Catalysed by hypoxanthine phosphoribosyltransferase: hpt (Bint_2789).
* Xanthine <=> Xanthosine 5'-phosphate. Xanthosine 5'-phosphate + Diphosphate <=> Xanthine + 5-Phospho-alpha-D-ribose 1-diphosphate (R02142, EC 2.4.2.8). Catalysed by hypoxanthine phosphoribosyltransferase: hpt.
* Xanthosine 5'-phosphate <=> Xanthosine. Xanthosine 5'-phosphate + H2O <=> Xanthosine + Orthophosphate (R02719, EC 3.1.3.5). Catalysed by 5'-nucleotidase: Bint_2048; 5'-nucleotidase: Bint_1648; 5'-nucleotidase / UDP-sugar diphosphatase: Bint_0845, ushA.
* Xanthosine <=> Xanthine. Xanthosine + Orthophosphate <=> Xanthine + alpha-D-Ribose 1-phosphate (R02297, EC 2.4.2.1). Catalysed by purine-nucleoside phosphorylase: deoD.
* dGTP <=> dGMP. dGTP + H2O <=> dGMP + Diphosphate (R01855, EC 3.6.1.-). Catalysed by XTP/dITP diphosphohydrolase: Bint_2278.
* dGTP <=> Deoxyguanosine. dGTP + H2O <=> Deoxyguanosine + Triphosphate (R01856, EC 3.1.5.1). Catalysed by dGTPase: dgt (Bint_2177).
* Deoxyguanosine <=> dGMP. dGMP + H2O <=> Deoxyguanosine + Orthophosphate (R01968, EC 3.1.3.5). Catalysed by 5'-nucleotidase: Bint_2048; 5'-nucleotidase: Bint_1648; 5'-nucleotidase / UDP-sugar diphosphatase: Bint_0845, ushA.
* Deoxyguanosine <=> Guanine. Deoxyguanosine + Orthophosphate <=> Guanine + 2-Deoxy-D-ribose 1-phosphate (R01969, EC 2.4.2.1). Catalysed by purine-nucleoside phosphorylase: deoD.
* Dihydrofolate <=> Folate. Dihydrofolate + NAD+ <=> Folate + NADH + H+ (R02235, EC 1.5.1.3). Catalysed by dihydrofolate reductase: folA.
* Folate <=> Tetrahydrofolate. Tetrahydrofolate + 2 NAD+ <=> Folate + 2 NADH + 2 H+ (R00937, EC 1.5.1.3). Catalysed by dihydrofolate reductase: folA.
* Folinic acid <=> 5,10-Methenyltetrahydrofolate. ATP + Folinic acid + H+ <=> ADP + Orthophosphate + 5,10-Methenyltetrahydrofolate (R02301, EC 6.3.3.2). Catalysed by 5-formyltetrahydrofolate cyclo-ligase: Bint_2394.
* Tetrahydrofolate <=> 10-Formyltetrahydrofolate. L-Methionyl-tRNA + 10-Formyltetrahydrofolate <=> Tetrahydrofolate + N-Formylmethionyl-tRNA (R03940, EC 2.1.2.9). Catalysed by methionyl-tRNA formyltransferase: fmt (Bint_1575).
* Tetrahydrofolate <=> 5,10-Methenyltetrahydrofolate. 5'-Phosphoribosylglycinamide + 5,10-Methenyltetrahydrofolate + H2O <=> 5'-Phosphoribosyl-N-formylglycinamide + Tetrahydrofolate (R04326, EC 2.1.2.2). Catalysed by phosphoribosylglycinamide formyltransferase 1: purN.
* Folate <=> Tetrahydrofolate. Tetrahydrofolate + 2 NADP+ <=> Folate + 2 NADPH + 2 H+ (R00940, EC 1.5.1.3). Catalysed by dihydrofolate reductase: folA.
* Dihydrofolate <=> Folate. Dihydrofolate + NADP+ <=> Folate + NADPH + H+ (R02236, EC 1.5.1.3). Catalysed by dihydrofolate reductase: folA.
* L-Methionine <=> Methanethiol. O-Acetyl-L-homoserine + Methanethiol <=> L-Methionine + Acetate (R00651, EC 2.5.1.49). Catalysed by O-acetylhomoserine (thiol)-lyase: Bint_0321.
* Thiosulfate <=> Sulfite. Thiosulfate + Cyanide ion <=> Sulfite + Thiocyanate (R01931, EC 2.8.1.1). Catalysed by thiosulfate sulfurtransferase: Bint_0616, Bint_2049.
* Adenosine <=> Adenine. Adenosine + Orthophosphate <=> Adenine + alpha-D-Ribose 1-phosphate (R01561, EC 2.4.2.1). Catalysed by purine-nucleoside phosphorylase: deoD; purine-nucleoside/S-methyl-5'-thioadenosine phosphorylase / adenosine deaminase: Bint_2071.
* AMP <=> Adenine. AMP + Diphosphate <=> Adenine + 5-Phospho-alpha-D-ribose 1-diphosphate (R00190, EC 2.4.2.7). Catalysed by adenine phosphoribosyltransferase: apt (Bint_2643).
* ATP <=> AMP. ATP + H2O <=> AMP + Diphosphate (R00087, EC 3.6.1.9). Catalysed by nucleoside triphosphate diphosphatase: mazG.
* ATP <=> 3',5'-Cyclic AMP. ATP <=> 3',5'-Cyclic AMP + Diphosphate (R00089, EC 4.6.1.1). Catalysed by adenylate cyclase, class 2: Bint_0517.
* dATP <=> dADP. dATP + Pyruvate <=> dADP + Phosphoenolpyruvate (R01138, EC 2.7.1.40). Catalysed by pyruvate kinase: pyk.
* dADP <=> dAMP. ATP + dAMP <=> ADP + dADP (R01547, EC 2.7.4.3). Catalysed by adenylate kinase: adk.
* dAMP <=> Deoxyadenosine. dAMP + H2O <=> Deoxyadenosine + Orthophosphate (R02088, EC 3.1.3.5). Catalysed by 5'-nucleotidase: Bint_2048; 5'-nucleotidase: Bint_1648; 5'-nucleotidase / UDP-sugar diphosphatase: Bint_0845, ushA.
* Deoxyadenosine <=> Adenine. Deoxyadenosine + Orthophosphate <=> Adenine + 2-Deoxy-D-ribose 1-phosphate (R02557, EC 2.4.2.1). Catalysed by purine-nucleoside phosphorylase: deoD.
* Hydrogen sulfide <=> Sulfur. Hydrogen sulfide + NAD+ <=> Sulfur + NADH + H+ (R10419, EC 1.8.1.18). Catalysed by CoA-dependent NAD(P)H sulfur oxidoreductase: nox (Bint_2689).
* Hydrogen sulfide <=> Sulfur. Hydrogen sulfide + NADP+ <=> Sulfur + NADPH + H+ (R10438, EC 1.8.1.18). Catalysed by CoA-dependent NAD(P)H sulfur oxidoreductase: nox.
* 1-(5'-Phosphoribosyl)-5-amino-4-imidazolecarboxamide <=> 5-Amino-4-imidazolecarboxyamide. 1-(5'-Phosphoribosyl)-5-amino-4-imidazolecarboxamide + Diphosphate <=> 5-Amino-4-imidazolecarboxyamide + 5-Phospho-alpha-D-ribose 1-diphosphate (R04378, EC 2.4.2.7). Catalysed by adenine phosphoribosyltransferase: apt.
* Hypoxanthine <=> Adenine. Adenine + H2O <=> Hypoxanthine + Ammonia (R01244, EC 3.5.4.2). Catalysed by adenine deaminase: adeC (Bint_2863).
* Hypoxanthine <=> Deoxyinosine. Deoxyinosine + Orthophosphate <=> Hypoxanthine + 2-Deoxy-D-ribose 1-phosphate (R02748, EC 2.4.2.1). Catalysed by purine-nucleoside phosphorylase: deoD.
* IMP <=> Hypoxanthine. IMP + Diphosphate <=> Hypoxanthine + 5-Phospho-alpha-D-ribose 1-diphosphate (R01132, EC 2.4.2.8). Catalysed by hypoxanthine phosphoribosyltransferase: hpt.
* Dimethylallyl diphosphate <=> tRNA containing 6-isopentenyladenosine. Dimethylallyl diphosphate + tRNA adenine <=> Diphosphate + tRNA containing 6-isopentenyladenosine (R01122, EC 2.5.1.75). Catalysed by tRNA dimethylallyltransferase: miaA (Bint_1097).
* 3-Methyl-2-oxobutanoic acid <=> L-Valine. L-Valine + H2O + NAD+ <=> 3-Methyl-2-oxobutanoic acid + Ammonia + NADH + H+ (R01434, EC 1.4.1.9). Catalysed by leucine dehydrogenase: Bint_2325.
* 2-Oxobutanoate <=> Propanoyl-CoA. 2 Oxidized ferredoxin + 2-Oxobutanoate + CoA <=> 2 Reduced ferredoxin + Propanoyl-CoA + CO2 + 2 H+ (R01199, EC 1.2.7.1). Catalysed by pyruvate ferredoxin oxidoreductase alpha subunit: porA; pyruvate ferredoxin oxidoreductase gamma subunit: porG.
* (S)-3-Methyl-2-oxopentanoic acid <=> L-Isoleucine. L-Isoleucine + NAD+ + H2O <=> (S)-3-Methyl-2-oxopentanoic acid + Ammonia + NADH + H+ (R02196, EC 1.4.1.9). Catalysed by leucine dehydrogenase: Bint_2325.
* alpha-D-Glucose <=> D-Fructose (R00878, EC 5.3.1.5). Catalysed by xylose isomerase: Bint_1052.
* D-Fructose <=> D-Fructose 6-phosphate. ATP + D-Fructose <=> ADP + D-Fructose 6-phosphate (R00760, EC 2.7.1.4). Catalysed by fructokinase: Bint_1797.
* D-Fructose 1-phosphate <=> Glycerone phosphate. D-Fructose 1-phosphate <=> Glycerone phosphate + D-Glyceraldehyde (R02568, EC 4.1.2.13). Catalysed by fructose-bisphosphate aldolase, class II: Bint_1785.
* D-Fructose 1-phosphate <=> D-Fructose 1,6-bisphosphate. ATP + D-Fructose 1-phosphate <=> ADP + D-Fructose 1,6-bisphosphate (R13203, EC 2.7.1.56). Catalysed by 1-phosphofructokinase: fruK (Bint_0312), fruB (Bint_2037).
* D-Mannose <=> D-Mannose 6-phosphate. Protein N(pi)-phospho-L-histidine + D-Mannose <=> Protein histidine + D-Mannose 6-phosphate (R02630, EC 2.7.1.191). Catalysed by mannose PTS system EIIA component: Bint_0039, Bint_2804; mannose PTS system EIIAB component: Bint_0043; mannose PTS system EIIC component: Bint_0045; mannose PTS system EIID component: Bint_0044.
* D-Fructose <=> D-Fructose 1-phosphate. Protein N(pi)-phospho-L-histidine + D-Fructose <=> Protein histidine + D-Fructose 1-phosphate (R03232, EC 2.7.1.202). Catalysed by fructose PTS system EIIBC or EIIC component: fruA (Bint_2038).
* alpha-D-Glucose <=> beta-D-Glucose (R01602, EC 5.1.3.3). Catalysed by aldose 1-epimerase: Bint_1643, galM.
* beta-D-Glucose <=> beta-D-Glucose 6-phosphate. ATP + beta-D-Glucose <=> ADP + beta-D-Glucose 6-phosphate (R01600, EC 2.7.1.2). Catalysed by glucokinase: Bint_1393.
* alpha-D-Glucose 6-phosphate <=> alpha-D-Glucose. Protein N(pi)-phospho-L-histidine + D-Glucose <=> Protein histidine + alpha-D-Glucose 6-phosphate (R02738, EC 2.7.1.199). Catalysed by sugar PTS system EIIA component: Bint_1636; glucose PTS system EIICBA or EIICB component: ptsG (Bint_2475).
* CTP <=> CMP. CTP + H2O <=> CMP + Diphosphate (R00515, EC 3.6.1.9). Catalysed by nucleoside triphosphate diphosphatase: mazG.
* CMP <=> Cytidine. CMP + H2O <=> Cytidine + Orthophosphate (R00511, EC 3.1.3.5). Catalysed by 5'-nucleotidase: Bint_2048; 5'-nucleotidase: Bint_1648; 5'-nucleotidase / UDP-sugar diphosphatase: Bint_0845, ushA.
* Uracil <=> Pseudouridine 5'-phosphate. Uracil + D-Ribose 5-phosphate <=> Pseudouridine 5'-phosphate + H2O (R01055, EC 4.2.1.70). Catalysed by pseudouridylate synthase: indA (Bint_0958).
* CDP <=> CMP. ATP + CMP <=> ADP + CDP (R00512, EC 2.7.4.25). Catalysed by CMP/dCMP kinase: Bint_1021.
* dCTP <=> dUTP. dCTP + H2O <=> dUTP + Ammonia (R02325, EC 3.5.4.13). Catalysed by dCTP deaminase: dcd (Bint_2161).
* dUDP <=> dUMP. ATP + dUMP <=> ADP + dUDP (R02098, EC 2.7.4.9). Catalysed by dTMP kinase: tdk, Bint_0355.
* Glutaconyl-1-CoA <=> Crotonoyl-CoA. Glutaconyl-1-CoA <=> Crotonoyl-CoA + CO2 (R03028, EC 1.3.8.6, 7.2.4.5). Catalysed by carboxybiotin decarboxylase: Bint_1369, oadB.
* L-Serine <=> Dehydroalanine. L-Serine <=> Dehydroalanine + H2O (R00590, EC 4.3.1.17). Catalysed by L-serine dehydratase: sdaA, sdaB.
* L-Serine <=> 5,10-Methylenetetrahydromethanopterin. L-Serine + 5,6,7,8-Tetrahydromethanopterin <=> 5,10-Methylenetetrahydromethanopterin + Glycine + H2O (R09099, EC 2.1.2.1). Catalysed by glycine hydroxymethyltransferase: glyA.
* N-Acetyl-D-glucosamine <=> N-Acetyl-D-mannosamine (R01207, EC 5.1.3.8). Catalysed by N-acylglucosamine 2-epimerase: Bint_2712.
* Chitobiose <=> N-Acetyl-D-glucosamine. Chitobiose + H2O <=> 2 N-Acetyl-D-glucosamine (R00022, EC 3.2.1.52). Catalysed by beta-N-acetylhexosaminidase: bglX (Bint_1966), Bint_1967.
* Hydroxyproline <=> L-1-Pyrroline-3-hydroxy-5-carboxylate. Hydroxyproline + NAD+ <=> L-1-Pyrroline-3-hydroxy-5-carboxylate + NADH + H+ (R03291, EC 1.5.1.2). Catalysed by pyrroline-5-carboxylate reductase: proC.
* Hydroxyproline <=> L-1-Pyrroline-3-hydroxy-5-carboxylate. Hydroxyproline + NADP+ <=> L-1-Pyrroline-3-hydroxy-5-carboxylate + NADPH + H+ (R03293, EC 1.5.1.2). Catalysed by pyrroline-5-carboxylate reductase: proC.
* alpha-D-Ribose 1-phosphate <=> D-Ribose 5-phosphate (R01057, EC 5.4.2.2, 5.4.2.7). Catalysed by phosphoglucomutase: manB; phosphopentomutase: deoB (Bint_2294).
* UMP <=> UTP. UTP + H2O <=> UMP + Diphosphate (R00662, EC 3.6.1.9). Catalysed by nucleoside triphosphate diphosphatase: mazG.
* UMP <=> Uridine. UMP + H2O <=> Uridine + Orthophosphate (R00963, EC 3.1.3.5). Catalysed by 5'-nucleotidase: Bint_2048; 5'-nucleotidase: Bint_1648; 5'-nucleotidase / UDP-sugar diphosphatase: Bint_0845, ushA.
* UMP <=> Uracil. UMP + Diphosphate <=> Uracil + 5-Phospho-alpha-D-ribose 1-diphosphate (R00966, EC 2.4.2.9). Catalysed by pyrimidine operon attenuation protein / uracil phosphoribosyltransferase: Bint_0458.
* Thiamin diphosphate <=> Thiamin monophosphate. Thiamin diphosphate + H2O <=> Thiamin monophosphate + Orthophosphate (R00615, EC 3.6.1.-). Catalysed by ribosome biogenesis GTPase / thiamine phosphate phosphatase: Bint_2093.
* Thiamin diphosphate <=> Thiamin triphosphate. Thiamin diphosphate + ADP <=> Thiamin triphosphate + AMP (R11319, EC 2.7.4.3). Catalysed by adenylate kinase: adk.
* Inositol 1-phosphate <=> myo-Inositol. Inositol 1-phosphate + H2O <=> myo-Inositol + Orthophosphate (R01185, EC 3.1.3.25). Catalysed by myo-inositol-1(or 4)-monophosphatase: suhB.
* meso-2,6-Diaminoheptanedioate <=> UDP-N-acetylmuramoyl-L-alanyl-gamma-D-glutamyl-meso-2,6-diaminopimelate. ATP + UDP-N-acetylmuramoyl-L-alanyl-D-glutamate + meso-2,6-Diaminoheptanedioate <=> ADP + Orthophosphate + UDP-N-acetylmuramoyl-L-alanyl-gamma-D-glutamyl-meso-2,6-diaminopimelate (R02788, EC 6.3.2.13). Catalysed by UDP-N-acetylmuramoyl-L-alanyl-D-glutamate--2,6-diaminopimelate ligase: murE (Bint_1156).
* UDP-N-acetylmuramoyl-L-alanyl-gamma-D-glutamyl-meso-2,6-diaminopimelate <=> UDP-N-acetylmuramoyl-L-alanyl-D-glutamyl-6-carboxy-L-lysyl-D-alanyl-D-alanine. ATP + UDP-N-acetylmuramoyl-L-alanyl-gamma-D-glutamyl-meso-2,6-diaminopimelate + D-Alanyl-D-alanine <=> ADP + Orthophosphate + UDP-N-acetylmuramoyl-L-alanyl-D-glutamyl-6-carboxy-L-lysyl-D-alanyl-D-alanine (R04617, EC 6.3.2.10). Catalysed by UDP-N-acetylmuramoyl-tripeptide--D-alanyl-D-alanine ligase: murfF (Bint_1790).
* UDP-N-acetylmuramoyl-L-alanyl-D-glutamyl-6-carboxy-L-lysyl-D-alanyl-D-alanine <=> Undecaprenyl-diphospho-N-acetylmuramoyl-L-alanyl-D-glutamyl-meso-2,6-diaminopimeloyl-D-alanyl-D-alanine. UDP-N-acetylmuramoyl-L-alanyl-D-glutamyl-6-carboxy-L-lysyl-D-alanyl-D-alanine + di-trans,poly-cis-Undecaprenyl phosphate <=> UMP + Undecaprenyl-diphospho-N-acetylmuramoyl-L-alanyl-D-glutamyl-meso-2,6-diaminopimeloyl-D-alanyl-D-alanine (R05630, EC 2.7.8.13). Catalysed by phospho-N-acetylmuramoyl-pentapeptide-transferase: mraY (Bint_0190).
* Undecaprenyl-diphospho-N-acetylmuramoyl-L-alanyl-D-glutamyl-meso-2,6-diaminopimeloyl-D-alanyl-D-alanine <=> Undecaprenyl-diphospho-N-acetylmuramoyl-(N-acetylglucosamine)-L-alanyl-D-glutamyl-meso-2,6-diaminopimeloyl-D-alanyl-D-alanine. Undecaprenyl-diphospho-N-acetylmuramoyl-L-alanyl-D-glutamyl-meso-2,6-diaminopimeloyl-D-alanyl-D-alanine + UDP-N-acetyl-alpha-D-glucosamine <=> Undecaprenyl-diphospho-N-acetylmuramoyl-(N-acetylglucosamine)-L-alanyl-D-glutamyl-meso-2,6-diaminopimeloyl-D-alanyl-D-alanine + UDP (R05032, EC 2.4.1.227). Catalysed by UDP-N-acetylglucosamine--N-acetylmuramyl-(pentapeptide) pyrophosphoryl-undecaprenol N-acetylglucosamine transferase: murG (Bint_1304).
* UDP-glucose <=> D-Glucose 1-phosphate. UDP-glucose + H2O <=> UMP + D-Glucose 1-phosphate (R00287, EC 3.6.1.9). Catalysed by nucleoside triphosphate diphosphatase: mazG.
* Sucrose <=> D-Glucose + D-Fructose. Sucrose + H2O <=> D-Fructose + D-Glucose (R00801, EC 3.2.1.26). Catalysed by beta-fructofuranosidase: sacC (Bint_1924).
* alpha,alpha'-Trehalose 6-phosphate <=> D-Glucose. H2O + alpha,alpha'-Trehalose 6-phosphate <=> D-Glucose + D-Glucose 6-phosphate (R00837, EC 3.2.1.122, 3.2.1.93). Catalysed by trehalose-6-phosphate hydrolase: treA (Bint_1505); maltose-6'-phosphate glucosidase: aglB (Bint_2167).
* Cellobiose <=> D-Glucose. Cellobiose + H2O <=> 2 D-Glucose (R00306, EC 3.2.1.21). Catalysed by beta-glucosidase: Bint_1915.
* Cellodextrin <=> Cellobiose. Cellodextrin + (n-2) H2O <=> (n-2) D-Glucose + Cellobiose (R02887, EC 3.2.1.21). Catalysed by beta-glucosidase: Bint_1915.
* beta-D-Glucoside <=> D-Glucose. beta-D-Glucoside + H2O <=> D-Glucose + ROH (R03527, EC 3.2.1.21). Catalysed by beta-glucosidase: Bint_1915.
* D-Glucuronolactone <=> D-Glucarate. D-Glucuronolactone + NAD+ + 2 H2O <=> D-Glucarate + NADH + H+ (R02957, EC 1.2.1.3). Catalysed by aldehyde dehydrogenase (NAD+): ywdH.
* L-Xylulose <=> L-Xylulose 1-phosphate. ATP + L-Xylulose <=> ADP + L-Xylulose 1-phosphate (R01902, EC 2.7.1.5). Catalysed by rhamnulokinase: Bint_1820.
* Indole-3-acetaldehyde <=> Indole-3-acetate. Indole-3-acetaldehyde + NAD+ + H2O <=> Indole-3-acetate + NADH + H+ (R02678, EC 1.2.1.3). Catalysed by aldehyde dehydrogenase (NAD+): ywdH.
* 3-Hydroxyanthranilate <=> Cinnavalininate. 2 3-Hydroxyanthranilate + 4 Oxygen <=> Cinnavalininate + 2 Superoxide + 2 Hydrogen peroxide + 2 H+ (R02670, EC 1.11.1.6). Catalysed by catalase: katA (Bint_0941).
* Nicotinate D-ribonucleotide <=> Nicotinate. Nicotinate D-ribonucleotide + Diphosphate + ADP + Orthophosphate <=> Nicotinate + 5-Phospho-alpha-D-ribose 1-diphosphate + ATP + H2O + H+ (R01724, EC 6.3.4.21). Catalysed by nicotinate phosphoribosyltransferase: pncB (Bint_0431).
* Nicotinate <=> Nicotinamide. Nicotinamide + H2O <=> Nicotinate + Ammonia (R01268, EC 3.5.1.19). Catalysed by nicotinamidase/pyrazinamidase: pncA (Bint_1181).
* Nicotinate D-ribonucleotide <=> Deamino-NAD+. Deamino-NAD+ + H2O <=> AMP + Nicotinate D-ribonucleotide (R03004, EC 3.6.1.9). Catalysed by nucleoside triphosphate diphosphatase: mazG.
* Nicotinate D-ribonucleotide <=> Nicotinate D-ribonucleoside. Nicotinate D-ribonucleotide + H2O <=> Nicotinate D-ribonucleoside + Orthophosphate (R03346, EC 3.1.3.5). Catalysed by 5'-nucleotidase: Bint_2048; 5'-nucleotidase: Bint_1648; 5'-nucleotidase / UDP-sugar diphosphatase: Bint_0845, ushA.
* Nicotinate D-ribonucleoside <=> Nicotinate. Nicotinate D-ribonucleoside + Orthophosphate <=> Nicotinate + alpha-D-Ribose 1-phosphate + H+ (R02295, EC 2.4.2.1). Catalysed by purine-nucleoside phosphorylase: deoD.
* NAD+ <=> NADP+. ATP + NAD+ <=> ADP + NADP+ (R00104, EC 2.7.1.23). Catalysed by NAD+ kinase: Bint_1057.
* NAD+ <=> Nicotinamide. NAD+ + Histone N6-acetyl-L-lysine + H2O <=> Nicotinamide + Histone-L-lysine + O-Acetyl-ADP-ribose + H+ (R10633, EC 2.3.1.286). Catalysed by NAD-dependent protein deacetylase/lipoamidase: Bint_2813.
* NAD+ <=> Nicotinamide. NAD+ + Protein N6-acetyl-L-lysine + H2O <=> Nicotinamide + Protein lysine + O-Acetyl-ADP-ribose + H+ (R10634, EC 2.3.1.286). Catalysed by NAD-dependent protein deacetylase/lipoamidase: Bint_2813.
* dGDP <=> dGTP. dGTP + Pyruvate <=> dGDP + Phosphoenolpyruvate (R01858, EC 2.7.1.40). Catalysed by pyruvate kinase: pyk.
* dGDP <=> dGMP. ATP + dGMP <=> ADP + dGDP (R02090, EC 2.7.4.8). Catalysed by guanylate kinase: gmk.
* dCDP <=> dCMP. ATP + dCMP <=> ADP + dCDP (R01665, EC 2.7.4.25). Catalysed by CMP/dCMP kinase: Bint_1021.
* 4-Methyl-2-oxopentanoate <=> L-Leucine. L-Leucine + H2O + NAD+ <=> 4-Methyl-2-oxopentanoate + Ammonia + NADH + H+ (R01088, EC 1.4.1.9). Catalysed by leucine dehydrogenase: Bint_2325.
* L-Alanine <=> D-Alanine (R00401, EC 5.1.1.1). Catalysed by alanine racemase: alr (Bint_2837).
* Indole <=> L-Tryptophan. L-Tryptophan + H2O <=> Indole + Pyruvate + Ammonia (R00673, EC 4.1.99.1). Catalysed by tryptophanase: tnaA (Bint_2781).
* Indole <=> L-Tryptophan. L-Serine + Indole <=> L-Tryptophan + H2O (R00674, EC 4.2.1.20). Catalysed by tryptophan synthase beta chain: trpB.
* Pyridoxamine phosphate <=> Pyridoxamine. ATP + Pyridoxamine <=> ADP + Pyridoxamine phosphate (R02493, EC 2.7.1.35). Catalysed by pyridoxine kinase: pdxY.
* O-Phospho-L-serine <=> L-Cysteine. O-Phospho-L-serine + Hydrogen sulfide <=> L-Cysteine + Orthophosphate (R07274, EC 2.5.1.47). Catalysed by cysteine synthase: cysK.
* Thiamine <=> 5-(2-Hydroxyethyl)-4-methylthiazole + 4-Amino-5-hydroxymethyl-2-methylpyrimidine. Thiamine + H2O <=> 4-Amino-5-hydroxymethyl-2-methylpyrimidine + 5-(2-Hydroxyethyl)-4-methylthiazole + H+ (R02133, EC 3.5.99.2). Catalysed by thiaminase (transcriptional activator TenA): tenA (Bint_0735).
* 4-Amino-5-aminomethyl-2-methylpyrimidine <=> 4-Amino-5-hydroxymethyl-2-methylpyrimidine. 4-Amino-5-aminomethyl-2-methylpyrimidine + H2O <=> 4-Amino-5-hydroxymethyl-2-methylpyrimidine + Ammonia (R09993, EC 3.5.99.2). Catalysed by thiaminase (transcriptional activator TenA): tenA.
* Thymidine <=> dTMP. ATP + Thymidine <=> ADP + dTMP (R01567, EC 2.7.1.21). Catalysed by thymidine kinase: Bint_0152.
* dTTP <=> dTMP. dTTP + H2O <=> dTMP + Diphosphate (R11323, EC 3.6.1.9). Catalysed by nucleoside triphosphate diphosphatase: mazG.
* Thymidine <=> dTMP. dTMP + H2O <=> Thymidine + Orthophosphate (R01569, EC 3.1.3.5). Catalysed by 5'-nucleotidase: Bint_2048; 5'-nucleotidase: Bint_1648; 5'-nucleotidase / UDP-sugar diphosphatase: Bint_0845, ushA.
* 7,8-Diaminononanoate <=> 8-Amino-7-(carboxyamino)nonanoate. 7,8-Diaminononanoate + CO2 <=> 8-Amino-7-(carboxyamino)nonanoate (R12933, EC 6.3.3.3). Catalysed by dethiobiotin synthetase: bioD.
* Biotin <=> Biotinyl-5'-AMP. ATP + Biotin <=> Diphosphate + Biotinyl-5'-AMP (R01074, EC 6.3.4.15). Catalysed by BirA family transcriptional regulator, biotin operon repressor / biotin---[acetyl-CoA-carboxylase] ligase: Bint_0793, birA (Bint_2636).
* Biotinyl-5'-AMP <=> Holo-[carboxylase]. Biotinyl-5'-AMP + Apo-[carboxylase] <=> AMP + Holo-[carboxylase] (R05145, EC 6.3.4.15). Catalysed by BirA family transcriptional regulator, biotin operon repressor / biotin---[acetyl-CoA-carboxylase] ligase: Bint_0793, birA.
* Starch <=> Dextrin. Starch <=> Dextrin + Maltose (R02112, EC 3.2.1.133). Catalysed by cyclomaltodextrinase / maltogenic alpha-amylase / neopullulanase: Bint_0583.
* Cyclomaltodextrin <=> Maltodextrin. Cyclomaltodextrin + H2O <=> Maltodextrin (R03122, EC 3.2.1.54). Catalysed by cyclomaltodextrinase / maltogenic alpha-amylase / neopullulanase: Bint_0583.
* Maltodextrin <=> Maltose. Maltodextrin + H2O <=> Maltose (R11262, EC 3.2.1.133). Catalysed by cyclomaltodextrinase / maltogenic alpha-amylase / neopullulanase: Bint_0583.
* Maltose <=> D-Glucose. Amylose + n D-Glucose <=> n Maltose (R05196, EC 2.4.1.25). Catalysed by 4-alpha-glucanotransferase: Bint_2172.
* Tetrahydrobiopterin <=> 7,8-Dihydrobiopterin. Tetrahydrobiopterin + NADP+ <=> 7,8-Dihydrobiopterin + NADPH + H+ (R11765, EC 1.5.1.3). Catalysed by dihydrofolate reductase: folA.
* Naringenin <=> Naringenin 7-O-beta-D-glucoside. Naringenin 7-O-beta-D-glucoside + H2O <=> Naringenin + beta-D-Glucose (R13081, EC 3.2.1.21). Catalysed by beta-glucosidase: Bint_1915.
* N-Acetylneuraminate <=> N-Acetyl-D-mannosamine. N-Acetylneuraminate <=> N-Acetyl-D-mannosamine + Pyruvate (R01811, EC 4.1.3.3). Catalysed by N-acetylneuraminate lyase: Bint_0630.

The pathway described above: Metabolic pathways - Brachyspira intermedia
KEGG pathway bip01100
